Model Exported from COBRA Toolbox (esig626/Metabolic_Networks): Transport, nuclear
Organism: Homo sapiens
8 reactions.

- DATP C10H12N5O12P3 [cytoplasm] <-> DATP C10H12N5O12P3 [nucleus]. DATP diffusion in nucleus, no gene assigned.
- DCTP C9H12N3O13P3 [cytoplasm] <-> DCTP C9H12N3O13P3 [nucleus]. DCTP diffusion in nucleus, no gene assigned.
- DGTP C10H12N5O13P3 [cytoplasm] <-> DGTP C10H12N5O13P3 [nucleus]. DGTP diffusion in nucleus, no gene assigned.
- DTTP C10H13N2O14P3 [cytoplasm] <-> DTTP C10H13N2O14P3 [nucleus]. DTTP diffusion in nucleus, no gene assigned.
- Hydrogen peroxide [cytoplasm] <-> Hydrogen peroxide [nucleus]. Hydrogen peroxide nuclear transport, no gene assigned.
- Superoxide anion [cytoplasm] <-> Superoxide anion [nucleus]. Superoxide anion transport via diffusion (nucleus), no gene assigned.
- O2 [cytoplasm] <-> O2 [nucleus]. O2 transport (diffusion), nucleus, no gene assigned.
- H+ [cytoplasm] <-> H+ [nucleus]. HMR 1095, no gene assigned.